The Consensus Genome-Scale Metabolic Model of Yeast (hongzhonglu/digital_cell_course): Transport [c, mm]
Organism: Saccharomyces cerevisiae S288C
14 reactions.

reaction | equation | compartment | EC | gene rule | PMID
H2O transport, cytoplasm-mitochondrial membrane | H2O [cytoplasm] ⇌ H2O [mitochondrial membrane] | several | - | - | -
carbon dioxide transport, cytoplasm-mitochondrial membrane | carbon dioxide [cytoplasm] ⇌ carbon dioxide [mitochondrial membrane] | several | - | - | -
palmitoleoyl-CoA transport, cytoplasm-mitochondrial membrane | palmitoleoyl-CoA(4-) [cytoplasm] ⇌ palmitoleoyl-CoA(4-) [mitochondrial membrane] | several | - | - | -
oleoyl-CoA transport, cytoplasm-mitochondrial membrane | oleoyl-CoA [cytoplasm] ⇌ oleoyl-CoA [mitochondrial membrane] | several | - | - | -
diglyceride (1-16:0, 2-16:1) transport, mitochondrial membrane-cytoplasm | diglyceride (1-16:0, 2-16:1) [mitochondrial membrane] ⇌ diglyceride (1-16:0, 2-16:1) [cytoplasm] | several | - | - | -
diglyceride (1-16:1, 2-16:1) transport, mitochondrial membrane-cytoplasm | diglyceride (1-16:1, 2-16:1) [mitochondrial membrane] ⇌ diglyceride (1-16:1, 2-16:1) [cytoplasm] | several | - | - | -
diglyceride (1-18:0, 2-16:1) transport, mitochondrial membrane-cytoplasm | diglyceride (1-18:0, 2-16:1) [mitochondrial membrane] ⇌ diglyceride (1-18:0, 2-16:1) [cytoplasm] | several | - | - | -
diglyceride (1-18:1, 2-16:1) transport, mitochondrial membrane-cytoplasm | diglyceride (1-18:1, 2-16:1) [mitochondrial membrane] ⇌ diglyceride (1-18:1, 2-16:1) [cytoplasm] | several | - | - | -
diglyceride (1-16:0, 2-18:1) transport, mitochondrial membrane-cytoplasm | diglyceride (1-16:0, 2-18:1) [mitochondrial membrane] ⇌ diglyceride (1-16:0, 2-18:1) [cytoplasm] | several | - | - | -
diglyceride (1-16:1, 2-18:1) transport, mitochondrial membrane-cytoplasm | diglyceride (1-16:1, 2-18:1) [mitochondrial membrane] ⇌ diglyceride (1-16:1, 2-18:1) [cytoplasm] | several | - | - | -
palmitate transport, mitochondrial membrane-cytoplasm | palmitate [mitochondrial membrane] ⇌ palmitate [cytoplasm] | several | - | - | -
stearate transport, mitochondrial membrane-cytoplasm | stearate [mitochondrial membrane] ⇌ stearate [cytoplasm] | several | - | - | -
phosphatidylglycerol transport | phosphatidylglycerol backbone [mitochondrial membrane] → phosphatidylglycerol backbone [cytoplasm] | several | - | - | -
cardiolipin transport | cardiolipin backbone [mitochondrial membrane] → cardiolipin backbone [cytoplasm] | several | - | - | -